Organism: Prevotella bryantii B14
Category: Metabolite Pathway / Metabolic
Propagated by homology from SMP0000940

## Description
The sulfur metabolism pathway starts in three possible ways. The first is the uptake of sulfate through an active transport reaction via a sulfate transport system containing an ATP-binding protein which hydrolyses ATP. Sulfate is converted by the sulfate adenylyltransferase enzymatic complex to adenosine phosphosulfate through the addition of adenine from a molecule of ATP, along with one phosphate group. Adenosine phosphosulfate is further converted to phoaphoadenosine phosphosulfate through an ATP hydrolysis and dehydrogenation reaction by the adenylyl-sulfate kinase. Phoaphoadenosine phosphosulfate is finally dehydrogenated and converted to sulfite by phosphoadenosine phosphosulfate reductase. This reaction requires magnesium, and adenosine 3',5'-diphosphate is the bi-product. A thioredoxin is also oxidized. Sulfite can also be produced from the dehydrogenation of cyanide along with the conversion of thiosulfate to thiocyanate by the thiosulfate sulfurtransferase enzymatic complex. Sulfite next undergoes a series of reactions that lead to the production of pyruvic acid, which is a precursor for pathways such as gluconeogenesis. The first reaction in this series is the conversion of sulfite to hydrogen sulfide through hygrogenation and the deoxygenation of sulfite to form a water molecule. The reaction is catalyzed by the sulfite reductase [NADPH] flavoprotein alpha and beta components. Siroheme, 4Fe-4S, flavin mononucleotide, and FAD function as cofactors or prosthetic groups. Hydrogen sulfide next undergoes dehydrogenation in a reversible reaction to form L-Cysteine and acetic acid, via the cysteine synthase complex and the coenzyme pyridoxal 5'-phosphate. L-Cysteine is dehydrogenated and converted to 2-aminoacrylic acid (a bronsted acid) and hydrogen sulfide(which may be reused) by a larger enzymatic complex composed of cysteine synthase A/B, protein malY, cystathionine-β-lyase, and tryptophanase, along with the coenzyme pyridoxal 5'-phosphate. 2-aminoacrylic acid isomerizes to 2-iminopropanoate, which along with a water molecule and a hydrogen ion is lastly converted to pyruvic acid and ammonium in a spontaneous fashion. The second possible initial starting point for sulfur metabolism is the import of taurine(an alternate sulfur source) into the cytoplasm via the taurine ABC transporter complex. Taurine, oxoglutaric acid, and oxygen are converted to sulfite by the alpha-ketoglutarate-dependent taurine dioxygenase. Carbon dioxide, succinic acid, and aminoacetaldehyde are bi-products of this reaction. Sulfite next enters pyruvic acid synthesis as already described. The third variant of sulfur metabolism starts with the import of an alkyl sulfate, in this case 1-butanesulfonate, into the cytoplasm via an aliphatic sulfonate ABC transporter complex which hydrolyses ATP. 1-butanesulfonate is dehydrogenated and along with oxygen is converted to sulfite and betaine aldehyde by the FMNH2-dependent alkanesulfonate monooxygenase enzyme. Water and flavin mononucleotide(which is used in a subsequent reaction as a prosthetic group) are also produced. Sulfite is next converted to pyruvic acid by the process already described.

Pathway: Sulfur Metabolism (Butanesulfonate) (SMP0442724)